Artificial reactions in Homo sapiens
Subsystem of ecModel (SysBioChalmers/EnzymeConstrained_humanModels), a genome-scale metabolic model of Homo sapiens. It holds 9 reactions.

- NADP+ [cytosol] + NADPH [nucleus] => NADP+ [nucleus] + NADPH [cytosol]. HMR_9725, no gene assigned.
- 11-cis-retinol [cytosol] + 18-hydroxy-all-trans-retinoate [cytosol] + 18-hydroxy-all-trans-retinoate [endoplasmic reticulum] + 4-hydroxyvitamin A1 [cytosol] + 4-hydroxyvitamin A1 [endoplasmic reticulum] + 4-OH-13-cis-retinal [cytosol] + 4-OH-13-cis-retinal [endoplasmic reticulum] + 4-OH-retinal [cytosol] + 4-OH-retinal [endoplasmic reticulum] + 4-oxo-13-cis-retinoate [endoplasmic reticulum] + 4-oxo-9-cis-retinal [cytosol] + 4-oxo-9-cis-retinal [endoplasmic reticulum] + 4-oxo-9-cis-retinoyl-beta-glucuronide [cytosol] + 4-oxo-9-cis-retinoyl-beta-glucuronide [endoplasmic reticulum] + 4-oxo-all-trans-retinoate [cytosol] + 4-oxo-all-trans-retinoate [endoplasmic reticulum] + 4-oxoretinol [cytosol] + 5,8-epoxy-13-cis-retinoate [cytosol] + 9-cis-retinol [cytosol] + N-retinylidene-N-retinylethanolamine [cytosol] => vitamin A derivatives [cytosol]. vitaminA, no gene assigned.
- N6-(lipoyl)lysine [cytosol] + biotin [cytosol] + CoA [cytosol] + cobamide-coenzyme [mitochondria] + cytochrome-C [mitochondria] + FADH2 [cytosol] + L-carnitine [cytosol] + NADH [cytosol] + NADPH [cytosol] + riboflavin [cytosol] + tetrahydrobiopterin [cytosol] + THF [cytosol] + ubiquinol [mitochondria] + 0.1 vitamin A derivatives [cytosol] + 0.1 vitamin D derivatives [cytosol] + 0.1 vitamin E derivatives [cytosol] => cofactors and vitamins [cytosol]. cofactors_vitamins, no gene assigned.
- alanine [cytosol] + arginine [cytosol] + asparagine [cytosol] + aspartate [cytosol] + cholesterol [cytosol] + cholesterol-ester pool [endoplasmic reticulum] + CL pool [cytosol] + cysteine [cytosol] + DNA [nucleus] + DNA-5-methylcytosine [nucleus] + glutamate [cytosol] + glutamine [cytosol] + glycine [cytosol] + histidine [cytosol] + isoleucine [cytosol] + leucine [cytosol] + lipid droplet [cytosol] + lysine [cytosol] + methionine [cytosol] + phenylalanine [cytosol] + phosphatidate-LD-TAG pool [cytosol] + PI pool [cytosol] + proline [cytosol] + RNA [cytosol] + serine [cytosol] + SM pool [cytosol] + threonine [cytosol] + tryptophan [cytosol] + tyrosine [cytosol] + valine [cytosol] + glycogen [cytosol] + cofactors and vitamins [cytosol] => biomass [cytosol]. biomass_components, no gene assigned.
- 24-oxo-1alpha,23,25-trihydroxyvitamin D3 [cytosol] + 24-oxo-1alpha,23,25-trihydroxyvitamin D3 [mitochondria] + 25-hydroxyvitamin D3-26,23-lactone [cytosol] + 25-hydroxyvitamin D3-26,23-lactone [mitochondria] => vitamin D derivatives [cytosol]. vitaminD, no gene assigned.
- 3-carboxy-alpha-chromanol + gamma-CEHC-glucuronide => vitamin E derivatives in the cytosol. vitaminE, no gene assigned.
- ATP + 0.1914 margaric acid + 0.1001 myristic acid + 0.0825 oleate + 1.0027 palmitate + 0.3868 pentadecylic acid + sn-glycerol-3-phosphate + 0.2365 stearate => AMP + PPi + phosphatidate in the cytosol. HMR_10017, no gene assigned.
- 150 ATP [cytosol] + 0.04 cholesterol [cytosol] + 0.09 DNA [nucleus] + 150 H2O [cytosol] + 0.11 RNA [cytosol] + 0.02 glycogen [cytosol] + 0.05 fatty acid pool [cytosol] + 0.01 heparan sulfate [cytosol] + 0.557 metabolite pool [cytosol] + 0.12 phosphatidyl pool [cytosol] + 4.71 protein pool [cytosol] => 150 ADP [cytosol] + 150 Pi [cytosol] + biomass [cytosol]. biomass_HepG2, no gene assigned.
- NADP+ [nucleus] + NADPH [cytosol] => NADP+ [cytosol] + NADPH [nucleus]. (reversible), no gene assigned.